# 2-Oxocarboxylic acid metabolism - Salmonella enterica subsp. enterica serovar Thompson
KEGG pathway sene01210
Organism: Salmonella enterica subsp. enterica serovar Thompson (Prokaryotes > Bacteria > Enterobacteria > Salmonella)
Derived from the reference map by orthology, which does not show that the pathway is active here.
Class: Pathway map

2-Oxocarboxylic acids, also called 2-oxo acids and alpha-keto acids, are the most elementary set of metabolites that includes pyruvate (2-oxopropanoate), 2-oxobutanoate, oxaloacetate (2-oxosuccinate) and 2-oxoglutarate. This diagram illustrates the architecture of chain extension and modification reaction modules for 2-oxocarboxylic acids. The chain extension module RM001 is a tricarboxylic pathway where acetyl-CoA derived carbon is used to extend the chain length by one. The chain modification modules RM002 (including RM032) and RM033, together with a reductive amination step (RC00006 or RC00036), generate basic and branched-chain amino acids, respectively. The modification module RM030 is used in the biosynthesis of glucosinolates, a class of plant secondary metabolites, for conversion to oxime followed by addition of thio-glucose moiety. Furthermore, the chain extension from 2-oxoadipate to 2-oxosuberate is followed by coenzyme B biosynthesis in methonogenic archaea.

[Valine/isoleucine biosynthesis, pyruvate => valine / 2-oxobutanoate => isoleucine (module M00019, complete in this genome)]
1. Pyruvate => (S)-2-Acetolactate. (S)-2-Acetolactate + CO2 <=> 2 Pyruvate (R00226, EC 2.2.1.6). Catalysed by acetolactate synthase I/II/III large subunit: IA1_00585, IA1_18455, IA1_18960; acetolactate synthase I/III small subunit: ilvH (IA1_00590), IA1_18450; acetolactate synthase II small subunit: ilvM (IA1_18965).
2. (S)-2-Acetolactate <=> 3-Hydroxy-3-methyl-2-oxobutanoic acid (R05071, EC 1.1.1.86). Catalysed by ketol-acid reductoisomerase: IA1_19000.
3. 3-Hydroxy-3-methyl-2-oxobutanoic acid => (R)-2,3-Dihydroxy-3-methylbutanoate. (R)-2,3-Dihydroxy-3-methylbutanoate + NADP+ <=> 3-Hydroxy-3-methyl-2-oxobutanoic acid + NADPH + H+ (R04440, EC 1.1.1.86). Catalysed by ketol-acid reductoisomerase: IA1_19000.
* Alternative to steps 2-3: (S)-2-Acetolactate => (R)-2,3-Dihydroxy-3-methylbutanoate. (R)-2,3-Dihydroxy-3-methylbutanoate + NADP+ <=> (S)-2-Acetolactate + NADPH + H+ (R04439, EC 1.1.1.86). Catalysed by ketol-acid reductoisomerase: IA1_19000.
4. (R)-2,3-Dihydroxy-3-methylbutanoate => 3-Methyl-2-oxobutanoic acid. (R)-2,3-Dihydroxy-3-methylbutanoate <=> 3-Methyl-2-oxobutanoic acid + H2O (R04441, EC 4.2.1.9). Catalysed by dihydroxy-acid dehydratase: IA1_17120, IA1_18975.
5. 3-Methyl-2-oxobutanoic acid <=> L-Valine. L-Valine + 2-Oxoglutarate <=> 3-Methyl-2-oxobutanoic acid + L-Glutamate (R01214, EC 2.6.1.42). Catalysed by branched-chain amino acid aminotransferase: IA1_18970.
6. New starting compound: 2-Oxobutanoate => (S)-2-Aceto-2-hydroxybutanoate. Pyruvate + 2-Oxobutanoate <=> (S)-2-Aceto-2-hydroxybutanoate + CO2 (R08648, EC 2.2.1.6). Catalysed by acetolactate synthase I/II/III large subunit: IA1_00585, IA1_18455, IA1_18960; acetolactate synthase I/III small subunit: ilvH, IA1_18450; acetolactate synthase II small subunit: ilvM.
7. (S)-2-Aceto-2-hydroxybutanoate <=> (R)-3-Hydroxy-3-methyl-2-oxopentanoate (R05069, EC 1.1.1.86). Catalysed by ketol-acid reductoisomerase: IA1_19000.
8. (R)-3-Hydroxy-3-methyl-2-oxopentanoate => (R)-2,3-Dihydroxy-3-methylpentanoate. (R)-2,3-Dihydroxy-3-methylpentanoate + NADP+ <=> (R)-3-Hydroxy-3-methyl-2-oxopentanoate + NADPH + H+ (R05068, EC 1.1.1.86). Catalysed by ketol-acid reductoisomerase: IA1_19000.
9. (R)-2,3-Dihydroxy-3-methylpentanoate => (S)-3-Methyl-2-oxopentanoic acid. (R)-2,3-Dihydroxy-3-methylpentanoate <=> (S)-3-Methyl-2-oxopentanoic acid + H2O (R05070, EC 4.2.1.9). Catalysed by dihydroxy-acid dehydratase: IA1_17120, IA1_18975.
10. (S)-3-Methyl-2-oxopentanoic acid <=> L-Isoleucine. L-Isoleucine + 2-Oxoglutarate <=> (S)-3-Methyl-2-oxopentanoic acid + L-Glutamate (R02199, EC 2.6.1.42). Catalysed by branched-chain amino acid aminotransferase: IA1_18970.

[Citrate cycle, first carbon oxidation, oxaloacetate => 2-oxoglutarate (module M00010, complete in this genome)]
1. Oxaloacetate + Acetyl-CoA => Citrate. Citrate + CoA <=> Acetyl-CoA + H2O + Oxaloacetate (R00351, EC 2.3.3.1, 2.3.3.5). Catalysed by citrate synthase: gltA (IA1_03720); 2-methylcitrate synthase: IA1_01980.
2. Citrate => Isocitrate. Citrate <=> cis-Aconitate + H2O (R01325, EC 4.2.1.3). Catalysed by aconitate hydratase 2 / 2-methylisocitrate dehydratase: IA1_00810; aconitate hydratase A / 2-methylisocitrate dehydratase: IA1_08490. Then: Isocitrate <=> cis-Aconitate + H2O (R01900, EC 4.2.1.3). Catalysed by aconitate hydratase 2 / 2-methylisocitrate dehydratase: IA1_00810; aconitate hydratase A / 2-methylisocitrate dehydratase: IA1_08490. Alternatively: Citrate <=> Isocitrate (R01324, EC 4.2.1.3). Catalysed by aconitate hydratase 2 / 2-methylisocitrate dehydratase: IA1_00810; aconitate hydratase A / 2-methylisocitrate dehydratase: IA1_08490.
3. Isocitrate => 2-Oxoglutarate. Isocitrate + NADP+ <=> Oxalosuccinate + NADPH + H+ (R01899, EC 1.1.1.42). Catalysed by isocitrate dehydrogenase: IA1_06110. Then: Oxalosuccinate <=> 2-Oxoglutarate + CO2 (R00268, EC 1.1.1.42). Catalysed by isocitrate dehydrogenase: IA1_06110. Alternatively: Isocitrate + NADP+ <=> 2-Oxoglutarate + CO2 + NADPH + H+ (R00267, EC 1.1.1.42). Catalysed by isocitrate dehydrogenase: IA1_06110.

[Ornithine biosynthesis, glutamate => ornithine (module M00028, complete in this genome)]
1. L-Glutamate => N-Acetyl-L-glutamate. Acetyl-CoA + L-Glutamate <=> CoA + N-Acetyl-L-glutamate (R00259, EC 2.3.1.1). Catalysed by amino-acid N-acetyltransferase: IA1_14400.
2. N-Acetyl-L-glutamate => N-Acetyl-L-glutamate 5-phosphate. ATP + N-Acetyl-L-glutamate <=> ADP + N-Acetyl-L-glutamate 5-phosphate (R02649, EC 2.7.2.8). Catalysed by acetylglutamate kinase: IA1_20060.
3. N-Acetyl-L-glutamate 5-phosphate => N-Acetyl-L-glutamate 5-semialdehyde. N-Acetyl-L-glutamate 5-semialdehyde + Orthophosphate + NADP+ <=> N-Acetyl-L-glutamate 5-phosphate + NADPH + H+ (R03443, EC 1.2.1.38). Catalysed by N-acetyl-gamma-glutamyl-phosphate reductase: IA1_20055.
4. N-Acetyl-L-glutamate 5-semialdehyde => N-Acetylornithine. N-Acetylornithine + 2-Oxoglutarate <=> N-Acetyl-L-glutamate 5-semialdehyde + L-Glutamate (R02283, EC 2.6.1.11). Catalysed by acetylornithine/N-succinyldiaminopimelate aminotransferase: argD (IA1_16820).
5. N-Acetylornithine => L-Ornithine. N-Acetylornithine + H2O <=> Acetate + L-Ornithine (R00669, EC 3.5.1.16). Catalysed by acetylornithine deacetylase: IA1_20050.

[Leucine biosynthesis, 2-oxoisovalerate => 2-oxoisocaproate (module M00432, complete in this genome)]
1. 3-Methyl-2-oxobutanoic acid + Acetyl-CoA => alpha-Isopropylmalate. alpha-Isopropylmalate + CoA <=> Acetyl-CoA + 3-Methyl-2-oxobutanoic acid + H2O (R01213, EC 2.3.3.13). Catalysed by 2-isopropylmalate synthase: IA1_00575.
2. alpha-Isopropylmalate => (2R,3S)-3-Isopropylmalate. alpha-Isopropylmalate <=> 2-Isopropylmaleate + H2O (R03968, EC 4.2.1.33). Catalysed by 3-isopropylmalate/(R)-2-methylmalate dehydratase large subunit: IA1_00565, IA1_01790; 3-isopropylmalate/(R)-2-methylmalate dehydratase small subunit: leuD (IA1_00560), leuD (IA1_01795). Then: (2R,3S)-3-Isopropylmalate <=> 2-Isopropylmaleate + H2O (R04001, EC 4.2.1.33). Catalysed by 3-isopropylmalate/(R)-2-methylmalate dehydratase large subunit: IA1_00565, IA1_01790; 3-isopropylmalate/(R)-2-methylmalate dehydratase small subunit: leuD.
3. (2R,3S)-3-Isopropylmalate => 4-Methyl-2-oxopentanoate. (2R,3S)-3-Isopropylmalate + NAD+ <=> (2S)-2-Isopropyl-3-oxosuccinate + NADH + H+ (R04426, EC 1.1.1.85). Catalysed by 3-isopropylmalate dehydrogenase: IA1_00570. Then: 4-Methyl-2-oxopentanoate + CO2 <=> (2S)-2-Isopropyl-3-oxosuccinate (R01652). Non-enzymatic.

[Pyruvate oxidation, pyruvate => acetyl-CoA (module M00307, complete in this genome)]
1. Pyruvate + Thiamin diphosphate => 2-(alpha-Hydroxyethyl)thiamine diphosphate. Pyruvate + Thiamin diphosphate <=> 2-(alpha-Hydroxyethyl)thiamine diphosphate + CO2 (R00014, EC 1.2.4.1, 2.2.1.6). Catalysed by pyruvate dehydrogenase E1 component: aceE (IA1_00775); acetolactate synthase I/II/III large subunit: IA1_00585, IA1_18455, IA1_18960; acetolactate synthase I/III small subunit: ilvH, IA1_18450; acetolactate synthase II small subunit: ilvM.
2. 2-(alpha-Hydroxyethyl)thiamine diphosphate + Enzyme N6-(lipoyl)lysine <=> [Dihydrolipoyllysine-residue acetyltransferase] S-acetyldihydrolipoyllysine + Thiamin diphosphate (R03270, EC 1.2.4.1). Catalysed by pyruvate dehydrogenase E1 component: aceE.
3. [Dihydrolipoyllysine-residue acetyltransferase] S-acetyldihydrolipoyllysine => Acetyl-CoA + Enzyme N6-(dihydrolipoyl)lysine. Acetyl-CoA + Enzyme N6-(dihydrolipoyl)lysine <=> CoA + [Dihydrolipoyllysine-residue acetyltransferase] S-acetyldihydrolipoyllysine (R02569, EC 2.3.1.12). Catalysed by pyruvate dehydrogenase E2 component (dihydrolipoyllysine-residue acetyltransferase): aceF (IA1_00780).
* Alternative to steps 1-3: Pyruvate => Acetyl-CoA. Pyruvate + CoA + NAD+ <=> Acetyl-CoA + CO2 + NADH + H+ (R00209, EC 1.2.1.104). Catalysed by pyruvate dehydrogenase E1 component: aceE; dihydrolipoyl dehydrogenase: IA1_00785; pyruvate dehydrogenase E2 component (dihydrolipoyllysine-residue acetyltransferase): aceF. Alternatively: 2 Reduced ferredoxin + Acetyl-CoA + CO2 + 2 H+ <=> 2 Oxidized ferredoxin + Pyruvate + CoA (R01196, EC 1.2.7.1). Catalysed by pyruvate-ferredoxin/flavodoxin oxidoreductase: IA1_08180. Alternatively: Pyruvate + CoA + Oxidized flavodoxin <=> Acetyl-CoA + CO2 + Reduced flavodoxin (R10866, EC 1.2.8.1). Catalysed by pyruvate-ferredoxin/flavodoxin oxidoreductase: IA1_08180.
4. Enzyme N6-(dihydrolipoyl)lysine => Enzyme N6-(lipoyl)lysine. Enzyme N6-(dihydrolipoyl)lysine + NAD+ <=> Enzyme N6-(lipoyl)lysine + NADH + H+ (R07618, EC 1.8.1.4). Catalysed by dihydrolipoyl dehydrogenase: IA1_00785.

[Isoleucine biosynthesis, pyruvate => 2-oxobutanoate (module M00535, partly present)]
1. Pyruvate => (R)-2-Methylmalate. Reaction R07399. No gene is listed for this step.
2. (R)-2-Methylmalate => 2-Methylmaleate. (R)-2-Methylmalate <=> 2-Methylmaleate + H2O (R03896, EC 4.2.1.35). Catalysed by 3-isopropylmalate/(R)-2-methylmalate dehydratase large subunit: IA1_00565, IA1_01790; 3-isopropylmalate/(R)-2-methylmalate dehydratase small subunit: leuD.
3. 2-Methylmaleate => D-erythro-3-Methylmalate. 2-Methylmaleate + H2O <=> D-erythro-3-Methylmalate (R03898, EC 4.2.1.35). Catalysed by 3-isopropylmalate/(R)-2-methylmalate dehydratase large subunit: IA1_00565, IA1_01790; 3-isopropylmalate/(R)-2-methylmalate dehydratase small subunit: leuD.
4. D-erythro-3-Methylmalate => 2-Oxobutanoate. 2-Oxobutanoate + CO2 + NADH + H+ <=> D-erythro-3-Methylmalate + NAD+ (R00994, EC 1.1.1.85). Catalysed by 3-isopropylmalate dehydrogenase: IA1_00570.

[Further reactions]
* L-Aspartate => 4-Phospho-L-aspartate. ATP + L-Aspartate <=> ADP + 4-Phospho-L-aspartate (R00480, EC 2.7.2.4). Catalysed by aspartate kinase: IA1_20540.
* 4-Phospho-L-aspartate => L-Aspartate 4-semialdehyde. L-Aspartate 4-semialdehyde + Orthophosphate + NADP+ <=> 4-Phospho-L-aspartate + NADPH + H+ (R02291, EC 1.2.1.11). Catalysed by aspartate-semialdehyde dehydrogenase: IA1_17160.
* 2-Oxoglutarate <=> L-Glutamate. L-Alanine + 2-Oxoglutarate <=> Pyruvate + L-Glutamate (R00258, EC 2.6.1.2). Catalysed by alanine-synthesizing transaminase: IA1_11615.
* Links 2-Oxoglutarate + L-Phenylalanine and L-Glutamate + Phenylpyruvate. L-Phenylalanine + 2-Oxoglutarate <=> Phenylpyruvate + L-Glutamate (R00694, EC 2.6.1.1). Catalysed by aspartate aminotransferase: IA1_04860.
* Links 2-Oxoglutarate + L-Tyrosine and L-Glutamate + 3-(4-Hydroxyphenyl)pyruvate. L-Tyrosine + 2-Oxoglutarate <=> 3-(4-Hydroxyphenyl)pyruvate + L-Glutamate (R00734, EC 2.6.1.1). Catalysed by aspartate aminotransferase: IA1_04860.
* 2-Oxoglutarate => Succinyl-CoA. 2-Oxoglutarate + CoA + NAD+ <=> Succinyl-CoA + CO2 + NADH + H+ (R08549, EC 1.2.1.105). Catalysed by 2-oxoglutarate dehydrogenase E1 component: IA1_03745; dihydrolipoyl dehydrogenase: IA1_00785; 2-oxoglutarate dehydrogenase E2 component (dihydrolipoamide succinyltransferase): IA1_03750.
* 2-Oxoadipate => Glutaryl-CoA. 2-Oxoadipate + CoA + NAD+ <=> Glutaryl-CoA + CO2 + NADH + H+ (R01933, EC 1.2.1.-). Catalysed by dihydrolipoyl dehydrogenase: IA1_00785; 2-oxoglutarate dehydrogenase E2 component (dihydrolipoamide succinyltransferase): IA1_03750.
* 3-Methyl-2-oxobutanoic acid => 2-Methylpropanoyl-CoA. 3-Methyl-2-oxobutanoic acid + CoA + NAD+ <=> 2-Methylpropanoyl-CoA + CO2 + NADH + H+ (R01210, EC 1.2.1.25). Catalysed by dihydrolipoyl dehydrogenase: IA1_00785.
* 2-Oxobutanoate <=> (S)-2-Aminobutanoate. (S)-2-Aminobutanoate + 2-Oxoglutarate <=> 2-Oxobutanoate + L-Glutamate (R10991, EC 2.6.1.42). Catalysed by branched-chain amino acid aminotransferase: IA1_18970.
* (S)-3-Methyl-2-oxopentanoic acid => (S)-2-Methylbutanoyl-CoA. (S)-3-Methyl-2-oxopentanoic acid + CoA + NAD+ <=> (S)-2-Methylbutanoyl-CoA + CO2 + NADH + H+ (R03171, EC 1.2.1.25). Catalysed by dihydrolipoyl dehydrogenase: IA1_00785.
* Oxaloacetate <=> L-Aspartate. L-Aspartate + 2-Oxoglutarate <=> Oxaloacetate + L-Glutamate (R00355, EC 2.6.1.1). Catalysed by aspartate aminotransferase: IA1_04860.
* alpha-Isopropylmalate => (2R,3S)-3-Isopropylmalate. (2R,3S)-3-Isopropylmalate <=> alpha-Isopropylmalate (R10170, EC 4.2.1.33). Catalysed by 3-isopropylmalate/(R)-2-methylmalate dehydratase large subunit: IA1_00565, IA1_01790; 3-isopropylmalate/(R)-2-methylmalate dehydratase small subunit: leuD.
* (2R,3S)-3-Isopropylmalate => 4-Methyl-2-oxopentanoate. (2R,3S)-3-Isopropylmalate + NAD+ <=> 4-Methyl-2-oxopentanoate + CO2 + NADH + H+ (R10052, EC 1.1.1.85). Catalysed by 3-isopropylmalate dehydrogenase: IA1_00570.
* 4-Methyl-2-oxopentanoate <=> L-Leucine. L-Leucine + 2-Oxoglutarate <=> 4-Methyl-2-oxopentanoate + L-Glutamate (R01090, EC 2.6.1.42). Catalysed by branched-chain amino acid aminotransferase: IA1_18970.
* 4-Methyl-2-oxopentanoate => 3-Methylbutanoyl-CoA. 4-Methyl-2-oxopentanoate + CoA + NAD+ <=> 3-Methylbutanoyl-CoA + CO2 + NADH + H+ (R01651, EC 1.2.1.25). Catalysed by dihydrolipoyl dehydrogenase: IA1_00785.
* 2-(2'-Methylthio)ethylmalic acid <=> 3-(2'-Methylthio)ethylmalic acid (R08620, EC 4.2.1.170). Catalysed by 3-isopropylmalate/(R)-2-methylmalate dehydratase large subunit: IA1_00565, IA1_01790.
* Links 2-Oxo-5-methylthiopentanoic acid and Homomethionine. 2-Oxo-5-methylthiopentanoic acid + L-Amino acid <=> Homomethionine + 2-Oxo acid (R08622, EC 2.6.1.-). Catalysed by branched-chain amino acid aminotransferase: IA1_18970.
* 2-(3'-Methylthio)propylmalic acid <=> 3-(3'-Methylthio)propylmalic acid (R08624, EC 4.2.1.170). Catalysed by 3-isopropylmalate/(R)-2-methylmalate dehydratase large subunit: IA1_00565, IA1_01790.
* Links 2-Oxo-6-methylthiohexanoic acid and Dihomomethionine. 2-Oxo-6-methylthiohexanoic acid + L-Amino acid <=> Dihomomethionine + 2-Oxo acid (R08626, EC 2.6.1.-). Catalysed by branched-chain amino acid aminotransferase: IA1_18970.
* 2-(4'-Methylthio)butylmalic acid <=> 3-(4'-Methylthio)butylmalic acid (R08628, EC 4.2.1.170). Catalysed by 3-isopropylmalate/(R)-2-methylmalate dehydratase large subunit: IA1_00565, IA1_01790.
* 2-(5'-Methylthio)pentylmalic acid <=> 3-(5'-Methylthio)pentylmalic acid (R08634, EC 4.2.1.170). Catalysed by 3-isopropylmalate/(R)-2-methylmalate dehydratase large subunit: IA1_00565, IA1_01790.
* 2-(6'-Methylthio)hexylmalic acid <=> 3-(6'-Methylthio)hexylmalic acid (R08641, EC 4.2.1.170). Catalysed by 3-isopropylmalate/(R)-2-methylmalate dehydratase large subunit: IA1_00565, IA1_01790.
* 2-(7'-Methylthio)heptylmalic acid <=> 3-(7'-Methylthio)heptylmalic acid (R08645, EC 4.2.1.170). Catalysed by 3-isopropylmalate/(R)-2-methylmalate dehydratase large subunit: IA1_00565, IA1_01790.

[Modules complete in this genome]
* Valine/isoleucine biosynthesis, pyruvate => valine / 2-oxobutanoate => isoleucine (M00019)
* Ornithine biosynthesis, glutamate => ornithine (M00028)
* Citrate cycle, first carbon oxidation, oxaloacetate => 2-oxoglutarate (M00010)
* Citrate cycle, second carbon oxidation, 2-oxoglutarate => oxaloacetate (M00011)
* Leucine biosynthesis, 2-oxoisovalerate => 2-oxoisocaproate (M00432)
* Pyruvate oxidation, pyruvate => acetyl-CoA (M00307)

[Related pathways]
* Citrate cycle (TCA cycle); Arginine biosynthesis; Alanine, aspartate and glutamate metabolism; Glycine, serine and threonine metabolism; Cysteine and methionine metabolism; Valine, leucine and isoleucine biosynthesis; Lysine biosynthesis; Lysine degradation; Pyruvate metabolism; Propanoate metabolism; Methane metabolism
